v4.1.2 (JBiaggi/GECKO): Biosynthesis of secondary metabolites (part 7 of 7)
Organism: Yarrowia lipolytica
698 reactions and 246 genes.

607. acyl-CoA oxidase (cis-dodec-5-enoyl-CoA), EC 1.3.3.6
   2.49909 prot_O74934 [cytoplasm] + oxygen [peroxisome] + cis-dodec-5-enoyl-CoA [peroxisome] → hydrogen peroxide [peroxisome] + trans-2,cis-5-dodecadienoyl-CoA [peroxisome]
   Genes: YALI0E32835g
   Evidence: PMID 12697341
   Note: POX2, POX4, POX5

608. acyl-CoA oxidase (cis-dodec-5-enoyl-CoA), EC 1.3.3.6
   2.50977 prot_Q6C6T0 [cytoplasm] + oxygen [peroxisome] + cis-dodec-5-enoyl-CoA [peroxisome] → hydrogen peroxide [peroxisome] + trans-2,cis-5-dodecadienoyl-CoA [peroxisome]
   Genes: YALI0E06567g
   Evidence: PMID 12697341
   Note: POX2, POX4, POX5

609. acyl-CoA oxidase (cis-dodec-5-enoyl-CoA), EC 1.3.3.6
   2.52264 prot_O74936 [cytoplasm] + oxygen [peroxisome] + cis-dodec-5-enoyl-CoA [peroxisome] → hydrogen peroxide [peroxisome] + trans-2,cis-5-dodecadienoyl-CoA [peroxisome]
   Genes: YALI0D24750g
   Evidence: PMID 12697341
   Note: POX2, POX4, POX5

610. acyl-CoA oxidase (cis-dodec-5-enoyl-CoA), EC 1.3.3.6
   2.53363 prot_F2Z630 [cytoplasm] + oxygen [peroxisome] + cis-dodec-5-enoyl-CoA [peroxisome] → hydrogen peroxide [peroxisome] + trans-2,cis-5-dodecadienoyl-CoA [peroxisome]
   Genes: YALI0C23859g
   Evidence: PMID 12697341
   Note: POX2, POX4, POX5

611. acyl-CoA oxidase (cis-dodec-5-enoyl-CoA), EC 1.3.3.6
   2.56409 prot_F2Z627 [cytoplasm] + oxygen [peroxisome] + cis-dodec-5-enoyl-CoA [peroxisome] → hydrogen peroxide [peroxisome] + trans-2,cis-5-dodecadienoyl-CoA [peroxisome]
   Genes: YALI0E27654g
   Evidence: PMID 12697341
   Note: POX2, POX4, POX5

612. acyl-CoA oxidase (cis-dodec-5-enoyl-CoA), EC 1.3.3.6
   2.54466 prot_O74935 [cytoplasm] + oxygen [peroxisome] + cis-dodec-5-enoyl-CoA [peroxisome] → hydrogen peroxide [peroxisome] + trans-2,cis-5-dodecadienoyl-CoA [peroxisome]
   Genes: YALI0F10857g
   Evidence: PMID 12697341
   Note: POX2, POX4, POX5

613. acetyl-CoA C-acyltransferase (cis-dec-3-enoyl-CoA), EC 2.3.1.16
   1.86259 prot_Q05493 [cytoplasm] + CoA [peroxisome] + 3-oxo-cis-dodec-5-enoyl-CoA [peroxisome] → acetyl-CoA [peroxisome] + cis-dec-3-enoyl-CoA [peroxisome]
   Genes: YALI0E18568g
   Evidence: PMID 12697341
   Note: Reaction included due to orthology and bidirectional BLAST with S. cerevisiae gene, added by getModelFromHomology

614. acetyl-CoA C-acyltransferase (cis-hexadec-7-enoyl-CoA), EC 2.3.1.16
   1.86259 prot_Q05493 [cytoplasm] + CoA [peroxisome] + 3-oxo-cis-octadec-9-enoyl-CoA [peroxisome] → acetyl-CoA [peroxisome] + cis-hexadec-7-enoyl-CoA [peroxisome]
   Genes: YALI0E18568g
   Evidence: PMID 12697341
   Note: Reaction included due to orthology and bidirectional BLAST with S. cerevisiae gene, added by getModelFromHomology

615. acyl-CoA oxidase (cis-hexadec-7-enoyl-CoA), EC 1.3.3.6
   5.92657 prot_O74934 [cytoplasm] + oxygen [peroxisome] + cis-hexadec-7-enoyl-CoA [peroxisome] → hydrogen peroxide [peroxisome] + trans-2,cis-7-hexadecadienoyl-CoA [peroxisome]
   Genes: YALI0E32835g
   Evidence: PMID 12697341
   Note: POX2, POX4, POX5

616. acyl-CoA oxidase (cis-hexadec-7-enoyl-CoA), EC 1.3.3.6
   0.907468 prot_Q6C6T0 [cytoplasm] + oxygen [peroxisome] + cis-hexadec-7-enoyl-CoA [peroxisome] → hydrogen peroxide [peroxisome] + trans-2,cis-7-hexadecadienoyl-CoA [peroxisome]
   Genes: YALI0E06567g
   Evidence: PMID 12697341
   Note: POX2, POX4, POX5

617. acyl-CoA oxidase (cis-hexadec-7-enoyl-CoA), EC 1.3.3.6
   1.61412 prot_O74936 [cytoplasm] + oxygen [peroxisome] + cis-hexadec-7-enoyl-CoA [peroxisome] → hydrogen peroxide [peroxisome] + trans-2,cis-7-hexadecadienoyl-CoA [peroxisome]
   Genes: YALI0D24750g
   Evidence: PMID 12697341
   Note: POX2, POX4, POX5

618. acyl-CoA oxidase (cis-hexadec-7-enoyl-CoA), EC 1.3.3.6
   2.90487 prot_F2Z630 [cytoplasm] + oxygen [peroxisome] + cis-hexadec-7-enoyl-CoA [peroxisome] → hydrogen peroxide [peroxisome] + trans-2,cis-7-hexadecadienoyl-CoA [peroxisome]
   Genes: YALI0C23859g
   Evidence: PMID 12697341
   Note: POX2, POX4, POX5

619. acyl-CoA oxidase (cis-hexadec-7-enoyl-CoA), EC 1.3.3.6
   6.24059 prot_F2Z627 [cytoplasm] + oxygen [peroxisome] + cis-hexadec-7-enoyl-CoA [peroxisome] → hydrogen peroxide [peroxisome] + trans-2,cis-7-hexadecadienoyl-CoA [peroxisome]
   Genes: YALI0E27654g
   Evidence: PMID 12697341
   Note: POX2, POX4, POX5

620. acyl-CoA oxidase (cis-hexadec-7-enoyl-CoA), EC 1.3.3.6
   2.88902 prot_O74935 [cytoplasm] + oxygen [peroxisome] + cis-hexadec-7-enoyl-CoA [peroxisome] → hydrogen peroxide [peroxisome] + trans-2,cis-7-hexadecadienoyl-CoA [peroxisome]
   Genes: YALI0F10857g
   Evidence: PMID 12697341
   Note: POX2, POX4, POX5

621. acetyl-CoA C-acyltransferase (cis-tetradec-5-enoyl-CoA), EC 2.3.1.16
   1.86259 prot_Q05493 [cytoplasm] + CoA [peroxisome] + 3-oxo-cis-hexadec-7-enoyl-CoA [peroxisome] → acetyl-CoA [peroxisome] + cis-tetradec-5-enoyl-CoA [peroxisome]
   Genes: YALI0E18568g
   Evidence: PMID 12697341
   Note: Reaction included due to orthology and bidirectional BLAST with S. cerevisiae gene, added by getModelFromHomology

622. acyl-CoA oxidase (cis-tetradec-5-enoyl-CoA), EC 1.3.3.6
   5.09753 prot_O74934 [cytoplasm] + oxygen [peroxisome] + cis-tetradec-5-enoyl-CoA [peroxisome] → hydrogen peroxide [peroxisome] + trans-2,cis-5-tetradecadienoyl-CoA [peroxisome]
   Genes: YALI0E32835g
   Evidence: PMID 12697341
   Note: POX2, POX4, POX5

623. acyl-CoA oxidase (cis-tetradec-5-enoyl-CoA), EC 1.3.3.6
   0.696671 prot_Q6C6T0 [cytoplasm] + oxygen [peroxisome] + cis-tetradec-5-enoyl-CoA [peroxisome] → hydrogen peroxide [peroxisome] + trans-2,cis-5-tetradecadienoyl-CoA [peroxisome]
   Genes: YALI0E06567g
   Evidence: PMID 12697341
   Note: POX2, POX4, POX5

624. acyl-CoA oxidase (cis-tetradec-5-enoyl-CoA), EC 1.3.3.6
   1.22654 prot_O74936 [cytoplasm] + oxygen [peroxisome] + cis-tetradec-5-enoyl-CoA [peroxisome] → hydrogen peroxide [peroxisome] + trans-2,cis-5-tetradecadienoyl-CoA [peroxisome]
   Genes: YALI0D24750g
   Evidence: PMID 12697341
   Note: POX2, POX4, POX5

625. acyl-CoA oxidase (cis-tetradec-5-enoyl-CoA), EC 1.3.3.6
   2.34025 prot_F2Z630 [cytoplasm] + oxygen [peroxisome] + cis-tetradec-5-enoyl-CoA [peroxisome] → hydrogen peroxide [peroxisome] + trans-2,cis-5-tetradecadienoyl-CoA [peroxisome]
   Genes: YALI0C23859g
   Evidence: PMID 12697341
   Note: POX2, POX4, POX5

626. acyl-CoA oxidase (cis-tetradec-5-enoyl-CoA), EC 1.3.3.6
   5.10844 prot_F2Z627 [cytoplasm] + oxygen [peroxisome] + cis-tetradec-5-enoyl-CoA [peroxisome] → hydrogen peroxide [peroxisome] + trans-2,cis-5-tetradecadienoyl-CoA [peroxisome]
   Genes: YALI0E27654g
   Evidence: PMID 12697341
   Note: POX2, POX4, POX5

627. acyl-CoA oxidase (cis-tetradec-5-enoyl-CoA), EC 1.3.3.6
   2.28537 prot_O74935 [cytoplasm] + oxygen [peroxisome] + cis-tetradec-5-enoyl-CoA [peroxisome] → hydrogen peroxide [peroxisome] + trans-2,cis-5-tetradecadienoyl-CoA [peroxisome]
   Genes: YALI0F10857g
   Evidence: PMID 12697341
   Note: POX2, POX4, POX5

628. acetyl-CoA C-acyltransferase (cis-dodec-3-enoyl-CoA), EC 2.3.1.16
   1.86259 prot_Q05493 [cytoplasm] + CoA [peroxisome] + 3-oxo-cis-tetradec-5-enoyl-CoA [peroxisome] → acetyl-CoA [peroxisome] + cis-dodec-3-enoyl-CoA [peroxisome]
   Genes: YALI0E18568g
   Evidence: PMID 12697341
   Note: Reaction included due to orthology and bidirectional BLAST with S. cerevisiae gene, added by getModelFromHomology

629. raffinose invertase, EC 5.3.1.16
   73.4131 prot_Q6C2U0 [cytoplasm] + raffinose [extracellular] → D-fructose [extracellular] + melibiose [extracellular]
   Genes: YALI0F05192g
   Evidence: PMID 4967422
   Note: Reaction included due to orthology and bidirectional BLAST with S. cerevisiae gene, added by getModelFromHomology

630. DAG kinase, EC 2.7.1.174
   diglyceride [endoplasmic reticulum membrane] + 0.248545 prot_Q6C158 [cytoplasm] + CTP [endoplasmic reticulum membrane] → phosphatidate [endoplasmic reticulum membrane] + H+ [endoplasmic reticulum membrane] + CDP [endoplasmic reticulum membrane]
   Genes: YALI0F19052g
   Evidence: PMID 22345606
   Note: Reaction included due to bidirectional BLAST with S. cerevisiae gene, collapsed lipid metabolism

631. DGPP phosphatase, EC 3.1.3.4, 3.1.3.81
   1,2-diacylglycerol 3-diphosphate [vacuolar membrane] + 0.00230084 prot_Q6CEM4 [cytoplasm] + H2O [vacuolar membrane] → phosphatidate [vacuolar membrane] + phosphate [vacuolar membrane] + H+ [vacuolar membrane]
   Genes: YALI0B14531g
   Evidence: PMID 22345606
   Note: Reaction included due to bidirectional BLAST with S. cerevisiae gene, collapsed lipid metabolism

632. lysoPA phosphatase, vacuolar membrane, EC 3.1.3.4, 3.1.3.81
   1-acyl-sn-glycerol 3-phosphate [vacuolar membrane] + 0.00230084 prot_Q6CEM4 [cytoplasm] + H2O [vacuolar membrane] → 1-monoglyceride [vacuolar membrane] + phosphate [vacuolar membrane]
   Genes: YALI0B14531g
   Evidence: PMID 22345606
   Note: Reaction included due to bidirectional BLAST with S. cerevisiae gene, collapsed lipid metabolism

633. PC phospholipase A2, lipid particle, EC 3.1.1.3
   phosphatidylcholine [lipid particle] + 0.947732 prot_Q6C282 [cytoplasm] + H2O [lipid particle] → fatty acid [lipid particle] + 1-acylglycerophosphocholine [lipid particle] + H+ [lipid particle]
   Genes: YALI0F10010g
   Evidence: PMID 22345606
   Note: Reaction included due to bidirectional BLAST with S. cerevisiae gene, collapsed lipid metabolism

634. PE phospholipase A2, lipid particle, EC 3.1.1.3
   phosphatidylethanolamine [lipid particle] + 13.0658 prot_Q6C282 [cytoplasm] + H2O [lipid particle] → fatty acid [lipid particle] + 1-acylglycerophosphoethanolamine [lipid particle] + H+ [lipid particle]
   Genes: YALI0F10010g
   Evidence: PMID 22345606
   Note: Reaction included due to bidirectional BLAST with S. cerevisiae gene, collapsed lipid metabolism

635. cis-prenyltransferase step 01, EC 2.5.1.87
   1.31673 prot_Q6CBH1 [cytoplasm] + farnesyl diphosphate [lipid particle] + isopentenyl diphosphate [lipid particle] → diphosphate [lipid particle] + geranylgeranyl diphosphate [lipid particle]
   Genes: YALI0C18799g
   Evidence: PMID 12702274
   Note: Reaction included due to orthology and bidirectional BLAST with S. cerevisiae gene, added by getModelFromHomology

636. cis-prenyltransferase step 02, EC 2.5.1.87
   1.31673 prot_Q6CBH1 [cytoplasm] + geranylgeranyl diphosphate [lipid particle] + isopentenyl diphosphate [lipid particle] → diphosphate [lipid particle] + pentaprenyl diphosphate [lipid particle]
   Genes: YALI0C18799g
   Evidence: PMID 12702274
   Note: Reaction included due to orthology and bidirectional BLAST with S. cerevisiae gene, added by getModelFromHomology

637. cis-prenyltransferase step 03, EC 2.5.1.87
   1.31673 prot_Q6CBH1 [cytoplasm] + isopentenyl diphosphate [lipid particle] + pentaprenyl diphosphate [lipid particle] → diphosphate [lipid particle] + hexaprenyl diphosphate [lipid particle]
   Genes: YALI0C18799g
   Evidence: PMID 12702274
   Note: Reaction included due to orthology and bidirectional BLAST with S. cerevisiae gene, added by getModelFromHomology

638. cis-prenyltransferase step 04, EC 2.5.1.87
   1.31673 prot_Q6CBH1 [cytoplasm] + hexaprenyl diphosphate [lipid particle] + isopentenyl diphosphate [lipid particle] → diphosphate [lipid particle] + heptaprenyl diphosphate [lipid particle]
   Genes: YALI0C18799g
   Evidence: PMID 12702274
   Note: Reaction included due to orthology and bidirectional BLAST with S. cerevisiae gene, added by getModelFromHomology

639. cis-prenyltransferase step 05, EC 2.5.1.87
   1.31673 prot_Q6CBH1 [cytoplasm] + heptaprenyl diphosphate [lipid particle] + isopentenyl diphosphate [lipid particle] → diphosphate [lipid particle] + octaprenyl diphosphate [lipid particle]
   Genes: YALI0C18799g
   Evidence: PMID 12702274
   Note: Reaction included due to orthology and bidirectional BLAST with S. cerevisiae gene, added by getModelFromHomology

640. cis-prenyltransferase step 06, EC 2.5.1.87
   1.31673 prot_Q6CBH1 [cytoplasm] + isopentenyl diphosphate [lipid particle] + octaprenyl diphosphate [lipid particle] → diphosphate [lipid particle] + nonaprenyl diphosphate [lipid particle]
   Genes: YALI0C18799g
   Evidence: PMID 12702274
   Note: Reaction included due to orthology and bidirectional BLAST with S. cerevisiae gene, added by getModelFromHomology

641. cis-prenyltransferase step 07, EC 2.5.1.87
   1.31673 prot_Q6CBH1 [cytoplasm] + isopentenyl diphosphate [lipid particle] + nonaprenyl diphosphate [lipid particle] → decaprenyl diphosphate [lipid particle] + diphosphate [lipid particle]
   Genes: YALI0C18799g
   Evidence: PMID 12702274
   Note: Reaction included due to orthology and bidirectional BLAST with S. cerevisiae gene, added by getModelFromHomology

642. cis-prenyltransferase step 08, EC 2.5.1.87
   1.31673 prot_Q6CBH1 [cytoplasm] + decaprenyl diphosphate [lipid particle] + isopentenyl diphosphate [lipid particle] → diphosphate [lipid particle] + undecaprenyl diphosphate [lipid particle]
   Genes: YALI0C18799g
   Evidence: PMID 12702274
   Note: Reaction included due to orthology and bidirectional BLAST with S. cerevisiae gene, added by getModelFromHomology

643. cis-prenyltransferase step 09, EC 2.5.1.87
   1.31673 prot_Q6CBH1 [cytoplasm] + isopentenyl diphosphate [lipid particle] + undecaprenyl diphosphate [lipid particle] → diphosphate [lipid particle] + dodecaprenyl diphosphate [lipid particle]
   Genes: YALI0C18799g
   Evidence: PMID 12702274
   Note: Reaction included due to orthology and bidirectional BLAST with S. cerevisiae gene, added by getModelFromHomology

644. cis-prenyltransferase step 10, EC 2.5.1.87
   1.31673 prot_Q6CBH1 [cytoplasm] + dodecaprenyl diphosphate [lipid particle] + isopentenyl diphosphate [lipid particle] → diphosphate [lipid particle] + tridecaprenyl diphosphate [lipid particle]
   Genes: YALI0C18799g
   Evidence: PMID 12702274
   Note: Reaction included due to orthology and bidirectional BLAST with S. cerevisiae gene, added by getModelFromHomology

645. cis-prenyltransferase step 11, EC 2.5.1.87
   1.31673 prot_Q6CBH1 [cytoplasm] + isopentenyl diphosphate [lipid particle] + tridecaprenyl diphosphate [lipid particle] → diphosphate [lipid particle] + tetradecaprenyl diphosphate [lipid particle]
   Genes: YALI0C18799g
   Evidence: PMID 12702274
   Note: Reaction included due to orthology and bidirectional BLAST with S. cerevisiae gene, added by getModelFromHomology

646. cis-prenyltransferase step 12, EC 2.5.1.87
   1.31673 prot_Q6CBH1 [cytoplasm] + isopentenyl diphosphate [lipid particle] + tetradecaprenyl diphosphate [lipid particle] → diphosphate [lipid particle] + pentadecaprenyl diphosphate [lipid particle]
   Genes: YALI0C18799g
   Evidence: PMID 12702274
   Note: Reaction included due to orthology and bidirectional BLAST with S. cerevisiae gene, added by getModelFromHomology

647. cis-prenyltransferase step 13, EC 2.5.1.87
   1.31673 prot_Q6CBH1 [cytoplasm] + isopentenyl diphosphate [lipid particle] + pentadecaprenyl diphosphate [lipid particle] → diphosphate [lipid particle] + hexadecaprenyl diphosphate [lipid particle]
   Genes: YALI0C18799g
   Evidence: PMID 12702274
   Note: Reaction included due to orthology and bidirectional BLAST with S. cerevisiae gene, added by getModelFromHomology

648. cis-prenyltransferase step 14, EC 2.5.1.87
   1.31673 prot_Q6CBH1 [cytoplasm] + hexadecaprenyl diphosphate [lipid particle] + isopentenyl diphosphate [lipid particle] → diphosphate [lipid particle] + heptadecaprenyl diphosphate [lipid particle]
   Genes: YALI0C18799g
   Evidence: PMID 12702274
   Note: Reaction included due to orthology and bidirectional BLAST with S. cerevisiae gene, added by getModelFromHomology

649. cis-prenyltransferase step 14 (reversible), EC 2.5.1.87
   9.76195 prot_Q6CBH1 [cytoplasm] + diphosphate [lipid particle] + heptadecaprenyl diphosphate [lipid particle] → hexadecaprenyl diphosphate [lipid particle] + isopentenyl diphosphate [lipid particle]
   Genes: YALI0C18799g
   Evidence: PMID 12702274
   Note: Reaction included due to orthology and bidirectional BLAST with S. cerevisiae gene, added by getModelFromHomology

650. cis-prenyltransferase step 14, EC 2.5.1.87
   10.8446 prot_Q6C8R7 [cytoplasm] + hexadecaprenyl diphosphate [lipid particle] + isopentenyl diphosphate [lipid particle] → diphosphate [lipid particle] + heptadecaprenyl diphosphate [lipid particle]
   Genes: YALI0D17556g
   Evidence: PMID 12702274
   Note: Reaction included due to orthology and bidirectional BLAST with S. cerevisiae gene, added by getModelFromHomology

651. cis-prenyltransferase step 14 (reversible), EC 2.5.1.87
   10.8049 prot_Q6C8R7 [cytoplasm] + diphosphate [lipid particle] + heptadecaprenyl diphosphate [lipid particle] → hexadecaprenyl diphosphate [lipid particle] + isopentenyl diphosphate [lipid particle]
   Genes: YALI0D17556g
   Evidence: PMID 12702274
   Note: Reaction included due to orthology and bidirectional BLAST with S. cerevisiae gene, added by getModelFromHomology

652. cis-prenyltransferase step 01, EC 2.5.1.87
   12.8585 prot_Q6C8R7 [cytoplasm] + farnesyl diphosphate [lipid particle] + isopentenyl diphosphate [lipid particle] → diphosphate [lipid particle] + geranylgeranyl diphosphate [lipid particle]
   Genes: YALI0D17556g
   Evidence: PMID 12702274
   Note: Reaction included due to orthology and bidirectional BLAST with S. cerevisiae gene, added by getModelFromHomology

653. cis-prenyltransferase step 02, EC 2.5.1.87
   12.8585 prot_Q6C8R7 [cytoplasm] + geranylgeranyl diphosphate [lipid particle] + isopentenyl diphosphate [lipid particle] → diphosphate [lipid particle] + pentaprenyl diphosphate [lipid particle]
   Genes: YALI0D17556g
   Evidence: PMID 12702274
   Note: Reaction included due to orthology and bidirectional BLAST with S. cerevisiae gene, added by getModelFromHomology

654. cis-prenyltransferase step 03, EC 2.5.1.87
   12.7366 prot_Q6C8R7 [cytoplasm] + isopentenyl diphosphate [lipid particle] + pentaprenyl diphosphate [lipid particle] → diphosphate [lipid particle] + hexaprenyl diphosphate [lipid particle]
   Genes: YALI0D17556g
   Evidence: PMID 12702274
   Note: Reaction included due to orthology and bidirectional BLAST with S. cerevisiae gene, added by getModelFromHomology

655. cis-prenyltransferase step 04, EC 2.5.1.87
   11.9159 prot_Q6C8R7 [cytoplasm] + hexaprenyl diphosphate [lipid particle] + isopentenyl diphosphate [lipid particle] → diphosphate [lipid particle] + heptaprenyl diphosphate [lipid particle]
   Genes: YALI0D17556g
   Evidence: PMID 12702274
   Note: Reaction included due to orthology and bidirectional BLAST with S. cerevisiae gene, added by getModelFromHomology

656. cis-prenyltransferase step 05, EC 2.5.1.87
   11.6799 prot_Q6C8R7 [cytoplasm] + heptaprenyl diphosphate [lipid particle] + isopentenyl diphosphate [lipid particle] → diphosphate [lipid particle] + octaprenyl diphosphate [lipid particle]
   Genes: YALI0D17556g
   Evidence: PMID 12702274
   Note: Reaction included due to orthology and bidirectional BLAST with S. cerevisiae gene, added by getModelFromHomology

657. cis-prenyltransferase step 06, EC 2.5.1.87
   11.499 prot_Q6C8R7 [cytoplasm] + isopentenyl diphosphate [lipid particle] + octaprenyl diphosphate [lipid particle] → diphosphate [lipid particle] + nonaprenyl diphosphate [lipid particle]
   Genes: YALI0D17556g
   Evidence: PMID 12702274
   Note: Reaction included due to orthology and bidirectional BLAST with S. cerevisiae gene, added by getModelFromHomology

658. cis-prenyltransferase step 07, EC 2.5.1.87
   11.3563 prot_Q6C8R7 [cytoplasm] + isopentenyl diphosphate [lipid particle] + nonaprenyl diphosphate [lipid particle] → decaprenyl diphosphate [lipid particle] + diphosphate [lipid particle]
   Genes: YALI0D17556g
   Evidence: PMID 12702274
   Note: Reaction included due to orthology and bidirectional BLAST with S. cerevisiae gene, added by getModelFromHomology

659. cis-prenyltransferase step 08, EC 2.5.1.87
   11.242 prot_Q6C8R7 [cytoplasm] + decaprenyl diphosphate [lipid particle] + isopentenyl diphosphate [lipid particle] → diphosphate [lipid particle] + undecaprenyl diphosphate [lipid particle]
   Genes: YALI0D17556g
   Evidence: PMID 12702274
   Note: Reaction included due to orthology and bidirectional BLAST with S. cerevisiae gene, added by getModelFromHomology

660. cis-prenyltransferase step 09, EC 2.5.1.87
   11.1464 prot_Q6C8R7 [cytoplasm] + isopentenyl diphosphate [lipid particle] + undecaprenyl diphosphate [lipid particle] → diphosphate [lipid particle] + dodecaprenyl diphosphate [lipid particle]
   Genes: YALI0D17556g
   Evidence: PMID 12702274
   Note: Reaction included due to orthology and bidirectional BLAST with S. cerevisiae gene, added by getModelFromHomology

661. cis-prenyltransferase step 10, EC 2.5.1.87
   11.0662 prot_Q6C8R7 [cytoplasm] + dodecaprenyl diphosphate [lipid particle] + isopentenyl diphosphate [lipid particle] → diphosphate [lipid particle] + tridecaprenyl diphosphate [lipid particle]
   Genes: YALI0D17556g
   Evidence: PMID 12702274
   Note: Reaction included due to orthology and bidirectional BLAST with S. cerevisiae gene, added by getModelFromHomology

662. cis-prenyltransferase step 11, EC 2.5.1.87
   10.9986 prot_Q6C8R7 [cytoplasm] + isopentenyl diphosphate [lipid particle] + tridecaprenyl diphosphate [lipid particle] → diphosphate [lipid particle] + tetradecaprenyl diphosphate [lipid particle]
   Genes: YALI0D17556g
   Evidence: PMID 12702274
   Note: Reaction included due to orthology and bidirectional BLAST with S. cerevisiae gene, added by getModelFromHomology

663. cis-prenyltransferase step 12, EC 2.5.1.87
   10.9396 prot_Q6C8R7 [cytoplasm] + isopentenyl diphosphate [lipid particle] + tetradecaprenyl diphosphate [lipid particle] → diphosphate [lipid particle] + pentadecaprenyl diphosphate [lipid particle]
   Genes: YALI0D17556g
   Evidence: PMID 12702274
   Note: Reaction included due to orthology and bidirectional BLAST with S. cerevisiae gene, added by getModelFromHomology

664. cis-prenyltransferase step 13, EC 2.5.1.87
   10.8891 prot_Q6C8R7 [cytoplasm] + isopentenyl diphosphate [lipid particle] + pentadecaprenyl diphosphate [lipid particle] → diphosphate [lipid particle] + hexadecaprenyl diphosphate [lipid particle]
   Genes: YALI0D17556g
   Evidence: PMID 12702274
   Note: Reaction included due to orthology and bidirectional BLAST with S. cerevisiae gene, added by getModelFromHomology

665. cis-prenyltransferase step 15, EC 2.5.1.87
   1.31673 prot_Q6CBH1 [cytoplasm] + heptadecaprenyl diphosphate [lipid particle] + isopentenyl diphosphate [lipid particle] → diphosphate [lipid particle] + octadecaprenyl diphosphate [lipid particle]
   Genes: YALI0C18799g
   Evidence: PMID 12702274
   Note: Reaction included due to orthology and bidirectional BLAST with S. cerevisiae gene, added by getModelFromHomology

666. cis-prenyltransferase step 15 (reversible), EC 2.5.1.87
   9.60402 prot_Q6CBH1 [cytoplasm] + diphosphate [lipid particle] + octadecaprenyl diphosphate [lipid particle] → heptadecaprenyl diphosphate [lipid particle] + isopentenyl diphosphate [lipid particle]
   Genes: YALI0C18799g
   Evidence: PMID 12702274
   Note: Reaction included due to orthology and bidirectional BLAST with S. cerevisiae gene, added by getModelFromHomology

667. cis-prenyltransferase step 15, EC 2.5.1.87
   10.8049 prot_Q6C8R7 [cytoplasm] + heptadecaprenyl diphosphate [lipid particle] + isopentenyl diphosphate [lipid particle] → diphosphate [lipid particle] + octadecaprenyl diphosphate [lipid particle]
   Genes: YALI0D17556g
   Evidence: PMID 12702274
   Note: Reaction included due to orthology and bidirectional BLAST with S. cerevisiae gene, added by getModelFromHomology

668. cis-prenyltransferase step 15 (reversible), EC 2.5.1.87
   10.7698 prot_Q6C8R7 [cytoplasm] + diphosphate [lipid particle] + octadecaprenyl diphosphate [lipid particle] → heptadecaprenyl diphosphate [lipid particle] + isopentenyl diphosphate [lipid particle]
   Genes: YALI0D17556g
   Evidence: PMID 12702274
   Note: Reaction included due to orthology and bidirectional BLAST with S. cerevisiae gene, added by getModelFromHomology

669. cis-prenyltransferase step 16, EC 2.5.1.87
   1.31673 prot_Q6CBH1 [cytoplasm] + isopentenyl diphosphate [lipid particle] + octadecaprenyl diphosphate [lipid particle] → diphosphate [lipid particle] + nonadecaprenyl diphosphate [lipid particle]
   Genes: YALI0C18799g
   Evidence: PMID 12702274
   Note: Reaction included due to orthology and bidirectional BLAST with S. cerevisiae gene, added by getModelFromHomology

670. cis-prenyltransferase step 17, EC 2.5.1.87
   1.31673 prot_Q6CBH1 [cytoplasm] + isopentenyl diphosphate [lipid particle] + nonadecaprenyl diphosphate [lipid particle] → diphosphate [lipid particle] + icosaprenyl diphosphate [lipid particle]
   Genes: YALI0C18799g
   Evidence: PMID 12702274
   Note: Reaction included due to orthology and bidirectional BLAST with S. cerevisiae gene, added by getModelFromHomology

671. cis-prenyltransferase step 18, EC 2.5.1.87
   1.31673 prot_Q6CBH1 [cytoplasm] + icosaprenyl diphosphate [lipid particle] + isopentenyl diphosphate [lipid particle] → diphosphate [lipid particle] + henicosaprenyl diphosphate [lipid particle]
   Genes: YALI0C18799g
   Evidence: PMID 12702274
   Note: Reaction included due to orthology and bidirectional BLAST with S. cerevisiae gene, added by getModelFromHomology

672. cis-prenyltransferase step 19, EC 2.5.1.87
   1.31673 prot_Q6CBH1 [cytoplasm] + henicosaprenyl diphosphate [lipid particle] + isopentenyl diphosphate [lipid particle] → diphosphate [lipid particle] + docosaprenyl diphosphate [lipid particle]
   Genes: YALI0C18799g
   Evidence: PMID 12702274
   Note: Reaction included due to orthology and bidirectional BLAST with S. cerevisiae gene, added by getModelFromHomology

673. cis-prenyltransferase step 19, EC 2.5.1.87
   10.6831 prot_Q6C8R7 [cytoplasm] + henicosaprenyl diphosphate [lipid particle] + isopentenyl diphosphate [lipid particle] → diphosphate [lipid particle] + docosaprenyl diphosphate [lipid particle]
   Genes: YALI0D17556g
   Evidence: PMID 12702274
   Note: Reaction included due to orthology and bidirectional BLAST with S. cerevisiae gene, added by getModelFromHomology

674. cis-prenyltransferase step 18, EC 2.5.1.87
   10.709 prot_Q6C8R7 [cytoplasm] + icosaprenyl diphosphate [lipid particle] + isopentenyl diphosphate [lipid particle] → diphosphate [lipid particle] + henicosaprenyl diphosphate [lipid particle]
   Genes: YALI0D17556g
   Evidence: PMID 12702274
   Note: Reaction included due to orthology and bidirectional BLAST with S. cerevisiae gene, added by getModelFromHomology

675. cis-prenyltransferase step 17, EC 2.5.1.87
   10.7371 prot_Q6C8R7 [cytoplasm] + isopentenyl diphosphate [lipid particle] + nonadecaprenyl diphosphate [lipid particle] → diphosphate [lipid particle] + icosaprenyl diphosphate [lipid particle]
   Genes: YALI0D17556g
   Evidence: PMID 12702274
   Note: Reaction included due to orthology and bidirectional BLAST with S. cerevisiae gene, added by getModelFromHomology

676. cis-prenyltransferase step 16, EC 2.5.1.87
   10.7698 prot_Q6C8R7 [cytoplasm] + isopentenyl diphosphate [lipid particle] + octadecaprenyl diphosphate [lipid particle] → diphosphate [lipid particle] + nonadecaprenyl diphosphate [lipid particle]
   Genes: YALI0D17556g
   Evidence: PMID 12702274
   Note: Reaction included due to orthology and bidirectional BLAST with S. cerevisiae gene, added by getModelFromHomology

677. citrate to cis-aconitate(3-), cytoplasmic, EC 4.2.1.3
   1.03539 prot_Q6C9P6 + citrate → cis-aconitate + H2O  (cytoplasm)
   Genes: YALI0D09361g
   Evidence: PMID 15975908

678. citrate to cis-aconitate(3-), cytoplasmic (reversible), EC 4.2.1.3
   0.0763747 prot_Q6C9P6 + cis-aconitate + H2O → citrate  (cytoplasm)
   Genes: YALI0D09361g
   Evidence: PMID 15975908

679. citrate to cis-aconitate(3-), cytoplasmic, EC 4.2.1.3
   0.683783 prot_Q6C5V2 + citrate → cis-aconitate + H2O  (cytoplasm)
   Genes: YALI0E14949g
   Evidence: PMID 15975908

680. citrate to cis-aconitate(3-), cytoplasmic (reversible), EC 4.2.1.3
   0.0488509 prot_Q6C5V2 + cis-aconitate + H2O → citrate  (cytoplasm)
   Genes: YALI0E14949g
   Evidence: PMID 15975908

681. cis-aconitate(3-) to isocitrate, EC 4.2.1.3
   0.0763747 prot_Q6C9P6 + cis-aconitate + H2O → isocitrate  (cytoplasm)
   Genes: YALI0D09361g
   Evidence: PMID 15975908

682. isocitrate lyase, EC 4.1.3.1, 4.1.3.30
   1.43223 prot_P41555 + isocitrate → glyoxylate + succinate  (cytoplasm)
   Genes: YALI0C16885g

683. isocitrate lyase, EC 4.1.3.1, 4.1.3.30
   2.54137 prot_Q6BZP5 + isocitrate → glyoxylate + succinate  (cytoplasm)
   Genes: YALI0F31999g

684. cis-aconitate(3-) to isocitrate (reversible), EC 4.2.1.3
   2.90656 prot_Q6C9P6 + isocitrate → cis-aconitate + H2O  (cytoplasm)
   Genes: YALI0D09361g
   Evidence: PMID 15975908

685. cis-aconitate(3-) to isocitrate, EC 4.2.1.3
   0.0488509 prot_Q6C5V2 + cis-aconitate + H2O → isocitrate  (cytoplasm)
   Genes: YALI0E14949g
   Evidence: PMID 15975908

686. cis-aconitate(3-) to isocitrate (reversible), EC 4.2.1.3
   2.05502 prot_Q6C5V2 + isocitrate → cis-aconitate + H2O  (cytoplasm)
   Genes: YALI0E14949g
   Evidence: PMID 15975908

687. glycerol-3-phosphate dehydrogenase (fad), EC 1.1.5.3
   0.563839 prot_Q6CEQ0 [cytoplasm] + FAD [mitochondrion] + glycerol 3-phosphate [mitochondrion] → dihydroxyacetone phosphate [mitochondrion] + FADH2 [mitochondrion]
   Genes: YALI0B13970g
   Note: Reaction included due to orthology and bidirectional BLAST with S. cerevisiae gene, added by getModelFromHomology

688. glycerol-3-phosphate dehydrogenase (NAD), EC 1.1.1.8
   0.0309537 prot_Q9UVF4 [cytoplasm] + dihydroxyacetone phosphate [mitochondrion] + H+ [mitochondrion] + NADH [mitochondrion] → glycerol 3-phosphate [mitochondrion] + NAD [mitochondrion]
   Genes: YALI0B02948g
   Note: Reaction included due to orthology and bidirectional BLAST with S. cerevisiae gene, added by getModelFromHomology

689. itaconate-CoA ligase (ADP-forming), EC 6.2.1.5
   0.16232 prot_Q6C4S9 [cytoplasm] + 0.222151 prot_Q6CA97 [cytoplasm] + ATP [mitochondrion] + CoA [mitochondrion] + itaconate [mitochondrion] → ADP [mitochondrion] + itaconyl-CoA [mitochondrion] + phosphate [mitochondrion]
   Genes: YALI0D04741g and YALI0E24013g
   Evidence: PMID 9874242
   Note: Reaction included due to orthology and bidirectional BLAST with S. cerevisiae gene, added by getModelFromHomology

690. itaconate-CoA ligase (ADP-forming) (reversible), EC 6.2.1.5
   0.433838 prot_Q6C4S9 [cytoplasm] + 0.59375 prot_Q6CA97 [cytoplasm] + ADP [mitochondrion] + itaconyl-CoA [mitochondrion] + phosphate [mitochondrion] → ATP [mitochondrion] + CoA [mitochondrion] + itaconate [mitochondrion]
   Genes: YALI0D04741g and YALI0E24013g
   Evidence: PMID 9874242
   Note: Reaction included due to orthology and bidirectional BLAST with S. cerevisiae gene, added by getModelFromHomology

691. nucleoside diphosphate kinase, EC 2.7.4.6
   0.00228644 prot_Q6C2B5 + ATP + dIDP → ADP + dITP  (cytoplasm)
   Genes: YALI0F09229g
   Note: Reaction included due to orthology with S. cerevisiae gene, added by getModelFromHomology

692. nucleoside diphosphate kinase (reversible), EC 2.7.4.6
   6.97881 prot_Q6C2B5 + ADP + dITP → ATP + dIDP  (cytoplasm)
   Genes: YALI0F09229g
   Note: Reaction included due to orthology with S. cerevisiae gene, added by getModelFromHomology

693. nucleoside diphosphate kinase, EC 2.7.4.6
   0.00228644 prot_Q6C2B5 + ATP + dUDP → ADP + dUTP  (cytoplasm)
   Genes: YALI0F09229g
   Note: Reaction included due to orthology with S. cerevisiae gene, added by getModelFromHomology

694. nucleoside diphosphate kinase (reversible), EC 2.7.4.6
   0.8862 prot_Q6C2B5 + ADP + dUTP → ATP + dUDP  (cytoplasm)
   Genes: YALI0F09229g
   Note: Reaction included due to orthology with S. cerevisiae gene, added by getModelFromHomology

695. guanosine phosphorylase, EC 2.4.2.1
   0.0101132 prot_Q6BZX6 [cytoplasm] + guanosine [mitochondrion] + phosphate [mitochondrion] → alpha-D-ribose 1-phosphate [mitochondrion] + guanine [mitochondrion]
   Genes: YALI0F30129g
   Evidence: PMID 23670538
   Note: Reaction included due to orthology and bidirectional BLAST with S. cerevisiae gene, added by getModelFromHomology

696. guanosine phosphorylase (reversible), EC 2.4.2.1
   0.0560707 prot_Q6BZX6 [cytoplasm] + alpha-D-ribose 1-phosphate [mitochondrion] + guanine [mitochondrion] → guanosine [mitochondrion] + phosphate [mitochondrion]
   Genes: YALI0F30129g
   Evidence: PMID 23670538
   Note: Reaction included due to orthology and bidirectional BLAST with S. cerevisiae gene, added by getModelFromHomology

697. UDPglucose 4-epimerase, EC 5.1.3.2, 5.1.3.3
   1.82136 prot_Q6C4H2 + UDP-D-glucose → UDP-D-galactose  (cytoplasm)
   Genes: YALI0E26829g
   Note: Reaction included due to orthology and bidirectional BLAST with S. cerevisiae gene, added by getModelFromHomology

698. UDPglucose 4-epimerase (reversible), EC 5.1.3.2, 5.1.3.3
   1.82136 prot_Q6C4H2 + UDP-D-galactose → UDP-D-glucose  (cytoplasm)
   Genes: YALI0E26829g
   Note: Reaction included due to orthology and bidirectional BLAST with S. cerevisiae gene, added by getModelFromHomology